One subsystem of The Consensus Genome-Scale Metabolic Model of Yeast (hongzhonglu/digital_cell_course), a genome-scale metabolic model of Saccharomyces cerevisiae S288C: 13 reactions and 19 genes.

1. phosphoglucomutase, EC 5.4.2.2
   D-glucose 6-phosphate ⇌ D-glucose 1-phosphate  (cytoplasm)
   Genes: PGM2 or PGM1
   Evidence: PMID 18042468, 8119301

2. phosphopentomutase, EC 5.4.2.2, 5.4.2.7
   alpha-D-ribose 1-phosphate(2-) ⇌ ribose-5-phosphate  (cytoplasm)
   Genes: PGM1 or PGM2 or PRM15

3. phosphoribosylpyrophosphate synthetase, EC 2.7.6.1
   ATP + ribose-5-phosphate → AMP + H+ + PRPP  (cytoplasm)
   Genes: (PRS1 and PRS2) or (PRS1 and PRS3) or (PRS1 and PRS4) or (PRS2 and PRS5) or (PRS4 and PRS5)
   Evidence: PMID 10212224

4. ribose-5-phosphate isomerase, EC 5.3.1.6
   D-ribulose 5-phosphate ⇌ ribose-5-phosphate  (cytoplasm)
   Genes: RKI1
   Evidence: PMID 9763699

5. transketolase 1, EC 2.2.1.1
   D-xylulose 5-phosphate + ribose-5-phosphate ⇌ glyceraldehyde 3-phosphate + sedoheptulose 7-phosphate  (cytoplasm)
   Genes: TKL2 or TKL1
   Evidence: PMID 8268320

6. transaldolase, EC 2.2.1.2
   glyceraldehyde 3-phosphate + sedoheptulose 7-phosphate ⇌ D-erythrose 4-phosphate + D-fructose 6-phosphate  (cytoplasm)
   Genes: NQM1 or TAL1
   Evidence: PMID 8300619

7. transketolase 2, EC 2.2.1.1
   D-erythrose 4-phosphate + D-xylulose 5-phosphate ⇌ D-fructose 6-phosphate + glyceraldehyde 3-phosphate  (cytoplasm)
   Genes: TKL2 or TKL1

8. D-Gluconate:NADP+ 5-oxidoreductase, EC 1.1.1.-, 1.1.1.69
   H+ + NADPH + 5-dehydro-D-gluconate → NADP(+) + D-gluconate  (cytoplasm)
   Note: added after the Biolog update (PR #149); rhea:23936;5-dehydro-D-gluconate_C Source

9. glucose 6-phosphate dehydrogenase, EC 1.1.1.49
   D-glucose 6-phosphate + NADP(+) → 6-O-phosphono-D-glucono-1,5-lactone + H+ + NADPH  (cytoplasm)
   Genes: ZWF1
   Evidence: PMID 2269430

10. 6-phosphogluconolactonase, EC 3.1.1.31
   6-O-phosphono-D-glucono-1,5-lactone + H2O → 6-phospho-D-gluconate + H+  (cytoplasm)
   Genes: SOL4 or SOL3
   Evidence: PMID 14454532

11. phosphogluconate dehydrogenase, EC 1.1.1.44
   6-phospho-D-gluconate + NADP(+) → carbon dioxide + D-ribulose 5-phosphate + NADPH  (cytoplasm)
   Genes: GND2 or GND1
   Evidence: PMID 24626

12. ribulose 5-phosphate 3-epimerase, EC 5.1.3.1
   D-ribulose 5-phosphate ⇌ D-xylulose 5-phosphate  (cytoplasm)
   Genes: RPE1
   Evidence: PMID 9032985

13. 6-phosphogluconate phosphatase, EC 3.1.3.-, 3.1.3.2, 3.1.3.29
   6-phospho-D-gluconate + H2O → phosphate + D-gluconate  (cytoplasm)
   Note: metabolites observed in metabolomics data (PR #156) | model.S(610,3928) curated (PR #222)

Genes: SOL4, SOL3, ZWF1, PGM2, PGM1, GND2, GND1, PRM15, PRS1, PRS2, PRS3, PRS4, PRS5, RKI1, RPE1, NQM1, TAL1, TKL2, TKL1

Subsystem: Pentose phosphate pathway